Histidine metabolism in an organism or community that the file does not name
Subsystem of lane121s003964_megahit (franciscozorrilla/soil_auxo), a genome-scale metabolic model of an organism or community that the file does not name. It holds 9 reactions and 9 genes.
The model file names no subsystems; reactions are grouped by the subsystem or pathway that their identifiers have in BiGG, VMH, KEGG or MetaCyc, so a group may be only a fragment of its pathway.

1. Histidinol-phosphatase, EC 3.1.3.15
   H2O + L-Histidinol phosphate -> L-Histidinol + Phosphate  (cytosol)
   Genes: k141_73_flag_0_multi_308_3876_len_1381611_283

2. Histidinol dehydrogenase, EC 1.1.1.23
   H2O + L-Histidinol + 2 Nicotinamide adenine dinucleotide -> 3 H+ + L-Histidine + 2 Nicotinamide adenine dinucleotide - reduced  (cytosol)
   Genes: k141_77_flag_1_multi_352_9859_len_598219_341

3. Histidase r, EC 4.3.1.3
   L-Histidine -> Ammonium + Urocanate  (cytosol)
   Genes: k141_37_flag_0_multi_311_3333_len_968611_531

4. Urocanase, EC 4.2.1.49
   H2O + Urocanate -> 4-Imidazolone-5-propanoate  (cytosol)
   Genes: k141_37_flag_0_multi_311_3333_len_968611_532

5. Imidazolonepropionase, EC 3.5.2.7
   4-Imidazolone-5-propanoate + H2O -> N-Formimidoyl-L-glutamate  (cytosol)
   Genes: k141_37_flag_0_multi_311_3333_len_968611_533

6. 1-(5-phosphoribosyl)-5-[(5-phosphoribosylamino)methylideneamino)imidazole-4-carboxamide isomerase, EC 5.3.1.16
   1-(5-Phosphoribosyl)-5-[(5-phosphoribosylamino)methylideneamino]imidazole-4-carboxamide <-> 5-[(5-phospho-1-deoxyribulos-1-ylamino)methylideneamino]-1-(5-phosphoribosyl)imidazole-4-carboxamide  (cytosol)
   Genes: k141_77_flag_1_multi_352_9859_len_598219_344

7. Phosphoribosylpyrophosphate synthetase, EC 2.7.6.1
   ATP + Alpha-D-Ribose 5-phosphate <-> AMP + H+ + 5-Phospho-alpha-D-ribose 1-diphosphate  (cytosol)
   Genes: k141_52_flag_0_multi_355_8391_len_53096_29

8. ATP phosphoribosyltransferase, EC 2.4.2.17
   ATP + 5-Phospho-alpha-D-ribose 1-diphosphate -> Diphosphate + 1-(5-Phosphoribosyl)-ATP  (cytosol)
   Genes: k141_77_flag_1_multi_352_9859_len_598219_340

9. Phosphoribosyl-ATP pyrophosphatase, EC 3.6.1.31
   H2O + 1-(5-Phosphoribosyl)-ATP -> H+ + Diphosphate + 1-(5-Phosphoribosyl)-AMP  (cytosol)
   Genes: k141_77_flag_1_multi_352_9859_len_598219_346